One subsystem of AGORA2 Klebsiella pneumoniae UHKPC29, a genome-scale metabolic model of Klebsiella pneumoniae UHKPC29, version 2.01: 4 reactions and 4 genes.
Reactions are grouped by the subsystem they have in other AGORA2 strains.

1. NADH:hydroxylamine oxidoreductase
   Water + Nicotinamide adenine dinucleotide + Ammonium <-> 2 proton + Hydroxylamine + Nicotinamide adenine dinucleotide - reduced  (cytoplasm)
   Genes: HK47_RS12470 or WP_002896412.1

2. nitric oxide dioxygenase, EC 1.14.12.17
   Nicotinamide adenine dinucleotide - reduced + 2 Nitric oxide + 2 O2 -> proton + Nicotinamide adenine dinucleotide + 2 Nitrate  (cytoplasm)
   Genes: HK47_RS13335
   MetaNetX MNXR3849

3. nitrate reductase NADPH, EC 1.7.1.3
   proton + Nicotinamide adenine dinucleotide phosphate - reduced + Nitrate -> Water + Nicotinamide adenine dinucleotide phosphate + Nitrite  (cytoplasm)
   Genes: HK47_RS16970
   MetaNetX MNXR6576

4. nitric oxide dioxygenase, EC 1.14.12.17
   Nicotinamide adenine dinucleotide phosphate - reduced + 2 Nitric oxide + 2 O2 -> proton + Nicotinamide adenine dinucleotide phosphate + 2 Nitrate  (cytoplasm)
   Genes: HK47_RS13335
   MetaNetX MNXR3850

Subsystem: Nitrogen metabolism